Glycolysis / Gluconeogenesis in an organism or community that the file does not name
Subsystem of Model Exported from COBRA Toolbox (emilpaulitz/PCM), a genome-scale metabolic model of an organism or community that the file does not name. It holds 23 reactions and 12 genes.

1. rxn00544 (R00755), EC 4.1.1.1
   ThPP, Thiamine pyrophosphate + Acetaldehyde + 0.44804 prot_standard => 2-(alpha-Hydroxyethyl)thiamine diphosphate  (chloroplast)
   KEGG R00755; MetaNetX MNXR102421
   Note: Evidence and GPR from Uniprot or BRENDA

2. Pyr kinase (PyrK_h_EXP_1), EC 2.7.1.40
   Adenosine 5-diphosphate + Phosphoenolpyruvate + H+, proton + 0.00453478 prot_G00109 + 0.00471312 prot_G00682 => Adenosine 5-triphosphate + Pyruvate  (chloroplast)
   Genes: ATAre_6_1G38800 and ATAre_6_3G32050
   Rhea 18157, 18158; KEGG R00200; MetaNetX MNXR103371

3. ATP:pyruvate,water phosphotransferase (R00199), EC 2.7.9.2
   H2O, water + Adenosine 5-triphosphate + Pyruvate + 0.44804 prot_standard => Adenosine 5-monophosphate + Orthophosphate + Phosphoenolpyruvate + 2 H+, proton  (chloroplast)
   Rhea 11364, 11365; KEGG R00199; MetaNetX MNXR103140
   Note: Evidence and GPR from Uniprot or BRENDA

4. Pyr kinase (PyrK_h_EXP_2), EC 2.7.1.40
   Adenosine 5-diphosphate + Phosphoenolpyruvate + H+, proton + 0.00471312 prot_G00682 + 0.00459929 prot_G01339 => Adenosine 5-triphosphate + Pyruvate  (chloroplast)
   Genes: ATAre_6_3G32050 and ATAre_6_5G51160
   Rhea 18157, 18158; KEGG R00200; MetaNetX MNXR103371

5. Acetate:CoA ligase (AMP-forming) (R00235), EC 6.2.1.1
   Acetate + Adenosine 5-triphosphate + CoA + 0.44804 prot_standard => Adenosine 5-monophosphate + Diphosphate, Pyrophosphate + [FA0705] CoA 2:0 [Acetyl coenzyme A]  (chloroplast)
   Rhea 23176, 23177; KEGG R00235; MetaNetX MNXR190571

6. ATP:D-fructose-6-phosphate 1-phosphotransferase (R00756_EXP_1), EC 2.7.1.11
   Adenosine 5-triphosphate + H+, proton + D-Fructose 6-phosphate + 0.446449 prot_G00492 => Adenosine 5-diphosphate + Fructose 1,6-bisphosphate  (chloroplast)
   Genes: ATAre_6_2G22060
   Rhea 16109, 16110; KEGG R00756; MetaNetX MNXR145952

7. ATP:D-fructose-6-phosphate 1-phosphotransferase (R00756_EXP_2), EC 2.7.1.11
   Adenosine 5-triphosphate + H+, proton + D-Fructose 6-phosphate + 0.226449 prot_G01431 => Adenosine 5-diphosphate + Fructose 1,6-bisphosphate  (chloroplast)
   Genes: ATAre_6_5G59660
   Rhea 16109, 16110; KEGG R00756; MetaNetX MNXR145952

8. pyruvate:pyruvate acetaldehydetransferase (decarboxylating); (R00006), EC 2.2.1.6
   2 Pyruvate + H+, proton + 1.04384 prot_G00695 => 2-Acetolactate + CO2, carbon dioxide  (chloroplast)
   Genes: ATAre_6_3G43890
   Rhea 25249, 25250; KEGG R00006; MetaNetX MNXR146819

9. 2-phospho-D-glycerate hydro-lyase (phosphoenolpyruvate-forming) (reversible) (R00658_REV), EC 4.2.1.11
   H2O, water + Phosphoenolpyruvate + 0.34968 prot_G00156 => 2-Phosphoglycerate  (chloroplast)
   Genes: ATAre_6_1G65710
   Rhea 10164, 10165; KEGG R00658; MetaNetX MNXR97932

10. 2-phospho-D-glycerate hydro-lyase (phosphoenolpyruvate-forming) (R00658), EC 4.2.1.11
   2-Phosphoglycerate + 0.0517983 prot_G00156 => H2O, water + Phosphoenolpyruvate  (chloroplast)
   Genes: ATAre_6_1G65710
   Rhea 10164, 10165; KEGG R00658; MetaNetX MNXR97932

11. acetaldehyde:NAD+ oxidoreductase (R00710), EC 1.2.1.3, 1.2.1.5
   H2O, water + Acetaldehyde + NAD+ + 0.0696447 prot_Q8W033 => Acetate + NADH + 2 H+, proton  (chloroplast)
   Genes: At4g34240
   Rhea 25294, 25295; KEGG R00710; MetaNetX MNXR95749
   Note: Imported from aragem model, gpr from Uniprot

12. alpha-D-Glucose 1-phosphate 1,6-phosphomutase (R00959), EC 5.4.2.2
   2 H+, proton + Glucose 1-phosphate + 0.116747 prot_G01322 => alpha-D-Glucose 6-phosphate  (chloroplast)
   Genes: ATAre_6_5G50090
   Rhea 23536, 23537; KEGG R00959; MetaNetX MNXR145963

13. alpha-D-Glucose 1-phosphate 1,6-phosphomutase (reversible) (R00959_REV), EC 5.4.2.2
   alpha-D-Glucose 6-phosphate + 0.0396001 prot_G01322 => 2 H+, proton + Glucose 1-phosphate  (chloroplast)
   Genes: ATAre_6_5G50090
   Rhea 23536, 23537; KEGG R00959; MetaNetX MNXR145963

14. acetaldehyde:NADP+ oxidoreductase (R00711), EC 1.2.1.4, 1.2.1.5
   H2O, water + NADP+ + Acetaldehyde + 0.44804 prot_standard => Acetate + NADPH + 2 H+, proton  (chloroplast)
   Rhea 25298, 25299; KEGG R00711; MetaNetX MNXR95750
   Note: Imported from aragem model, gpr from Uniprot

15. D-glyceraldehyde 3-phosphate:NADP+ oxidoreductase (R01058), EC 1.2.1.9, 1.2.1.90
   H2O, water + NADP+ + Glyceraldehyde 3-phosphate + 0.44804 prot_standard => NADPH + 2 H+, proton + 3-Phosphoglycerate  (chloroplast)
   Rhea 14669, 14670; KEGG R01058; MetaNetX MNXR147145
   Note: Imported from aragem model, gpr from Uniprot

16. D-phosphoglycerate 2,3-phosphomutase (reversible) (R01518_REV_EXP_1), EC 5.4.2.11, 5.4.2.12
   3-Phosphoglycerate + 0.016403 prot_G00282 => 2-Phosphoglycerate  (chloroplast)
   Genes: ATAre_6_1G30420
   Rhea 15901, 15902; KEGG R01518; MetaNetX MNXR102547

17. D-phosphoglycerate 2,3-phosphomutase (R01518_EXP_1), EC 5.4.2.11, 5.4.2.12
   2-Phosphoglycerate + 0.00271675 prot_G00282 => 3-Phosphoglycerate  (chloroplast)
   Genes: ATAre_6_1G30420
   Rhea 15901, 15902; KEGG R01518; MetaNetX MNXR102547

18. D-phosphoglycerate 2,3-phosphomutase (reversible) (R01518_REV_EXP_2), EC 5.4.2.11, 5.4.2.12
   3-Phosphoglycerate + 0.016358 prot_G00275 => 2-Phosphoglycerate  (chloroplast)
   Genes: ATAre_6_1G69540
   Rhea 15901, 15902; KEGG R01518; MetaNetX MNXR102547

19. D-phosphoglycerate 2,3-phosphomutase (R01518_EXP_2), EC 5.4.2.11, 5.4.2.12
   2-Phosphoglycerate + 0.00270929 prot_G00275 => 3-Phosphoglycerate  (chloroplast)
   Genes: ATAre_6_1G69540
   Rhea 15901, 15902; KEGG R01518; MetaNetX MNXR102547

20. D-glyceraldehyde-3-phosphate aldose-ketose-isomerase (R01015), EC 5.3.1.1
   Glyceraldehyde 3-phosphate + 0.00227585 prot_G00616 => glycerone phosphate  (chloroplast)
   Genes: ATAre_6_2G20960
   Rhea 18585, 18586; KEGG R01015; MetaNetX MNXR146574

21. D-glyceraldehyde-3-phosphate aldose-ketose-isomerase (reversible) (R01015_REV), EC 5.3.1.1
   glycerone phosphate + 0.00710571 prot_G00616 => Glyceraldehyde 3-phosphate  (chloroplast)
   Genes: ATAre_6_2G20960
   Rhea 18585, 18586; KEGG R01015; MetaNetX MNXR146574

22. D-glucose 1-epimerase (R01602), EC 5.1.3.3
   alpha-D-Glucose + 0.44804 prot_standard => beta-D-Glucose  (chloroplast)
   Rhea 10264, 10265; KEGG R01602; MetaNetX MNXR107082
   Note: Evidence and GPR from Uniprot or BRENDA

23. D-glucose 1-epimerase (reversible) (R01602_REV), EC 5.1.3.3
   beta-D-Glucose + 0.44804 prot_standard => alpha-D-Glucose  (chloroplast)
   Rhea 10264, 10265; KEGG R01602; MetaNetX MNXR107082
   Note: Evidence and GPR from Uniprot or BRENDA